SRR9220396.asm1 (Gibbons-Lab/2021_microbiome_course_data): Galactose metabolism
Organism: an organism or community that the file does not name
6 reactions and 5 genes.
The model file names no subsystems; reactions are grouped by the subsystem or pathway that their identifiers have in BiGG, VMH, KEGG or MetaCyc, so a group may be only a fragment of its pathway.

1. CT6PT
   CTP + D-Tagatose 6-phosphate → CDP + H+ + D-Tagatose 1,6-biphosphate  (cytosol)
   Genes: k141_58_2

2. Aldose 1-epimerase (galactose) (GALM2), EC 5.1.3.3
   Beta D-Galactose → D-Galactose  (cytosol)
   Genes: k141_25_42

3. Galactose 1 phosphate uridylyltransferase (GALT), EC 2.7.7.10, 2.7.7.64
   Alpha-D-Galactose 1-phosphate + H+ + UTP ⇌ Diphosphate + UDPgalactose  (cytosol)
   Genes: k141_160_5

4. IT6PT
   ITP + D-Tagatose 6-phosphate → H+ + IDP + D-Tagatose 1,6-biphosphate  (cytosol)
   Genes: k141_135_56

5. Raffinose galactohydrolase (RAFGH), EC 3.2.1.22
   H2O + Raffinose → D-Galactose + Sucrose  (cytosol)
   Genes: k141_214_29

6. UT6PT
   D-Tagatose 6-phosphate + UTP → H+ + D-Tagatose 1,6-biphosphate + UDP  (cytosol)
   Genes: k141_58_2

Genes: k141_58_2, k141_25_42, k141_160_5, k141_135_56, k141_214_29